# Biosynthesis of secondary metabolites - Serpula lacrymans (part 3 of 3)
KEGG pathway sla01110
Organism: Serpula lacrymans (Eukaryotes > Fungi > Basidiomycetes > Agaricomycetes)
Genes are placed on KEGG's reference pathway by orthology. The organism may not use every step.
Only part of this genome's gene assignments is listed here.

Further reactions:
3,4-Dihydroxy-5-polyprenylbenzoate <=> 3-Methoxy-4-hydroxy-5-polyprenylbenzoate. 3,4-Dihydroxy-5-polyprenylbenzoate + S-Adenosyl-L-methionine <=> 3-Methoxy-4-hydroxy-5-polyprenylbenzoate + S-Adenosyl-L-homocysteine (R08771, EC 2.1.1.114). Catalysed by polyprenyldihydroxybenzoate methyltransferase / 3-demethylubiquinol 3-O-methyltransferase: SERLADRAFT_451244.
2-Polyprenyl-6-methoxyphenol <=> 2-Polyprenyl-6-methoxy-1,4-benzoquinone. 2-Polyprenyl-6-methoxyphenol + Oxygen <=> 2-Polyprenyl-6-methoxy-1,4-benzoquinone + H2O (R08773, EC 1.14.13.-). Catalysed by 4-hydroxy-3-polyprenylbenzoate 5-hydroxylase / 2-methoxy-6-polyprenylphenol 4-hydroxylase: SERLADRAFT_452605.
2-Polyprenyl-6-methoxy-1,4-benzoquinone <=> 2-Polyprenyl-3-methyl-6-methoxy-1,4-benzoquinone. 2-Polyprenyl-6-methoxy-1,4-benzoquinone + S-Adenosyl-L-methionine <=> 2-Polyprenyl-3-methyl-6-methoxy-1,4-benzoquinone + S-Adenosyl-L-homocysteine (R08774). Catalysed by 2-methoxy-6-polyprenyl-1,4-benzoquinol methylase: SERLADRAFT_450278.
2-Polyprenyl-3-methyl-6-methoxy-1,4-benzoquinone <=> 2-Polyprenyl-3-methyl-5-hydroxy-6-methoxy-1,4-benzoquinone. 2-Polyprenyl-3-methyl-6-methoxy-1,4-benzoquinone + Reduced acceptor + Oxygen <=> 2-Polyprenyl-3-methyl-5-hydroxy-6-methoxy-1,4-benzoquinone + Acceptor + H2O (R08775, EC 1.14.13.-). Catalysed by 3-demethoxyubiquinol 3-hydroxylase: SERLADRAFT_474608.
2-Polyprenyl-3-methyl-5-hydroxy-6-methoxy-1,4-benzoquinone <=> Ubiquinone. 2-Polyprenyl-3-methyl-5-hydroxy-6-methoxy-1,4-benzoquinone + S-Adenosyl-L-methionine <=> Ubiquinone + S-Adenosyl-L-homocysteine (R08781, EC 2.1.1.64). Catalysed by polyprenyldihydroxybenzoate methyltransferase / 3-demethylubiquinol 3-O-methyltransferase: SERLADRAFT_451244.
D-Fructose 6-phosphate <=> D-Fructose 1,6-bisphosphate. ATP + D-Fructose 6-phosphate <=> ADP + D-Fructose 1,6-bisphosphate (R00756, EC 2.7.1.11). Catalysed by 6-phosphofructokinase 1: SERLADRAFT_361445.
D-Fructose 1,6-bisphosphate <=> Glycerone phosphate + D-Glyceraldehyde 3-phosphate (R01068, EC 4.1.2.13). Catalysed by fructose-bisphosphate aldolase, class I: SERLADRAFT_439223; fructose-bisphosphate aldolase, class II: SERLADRAFT_381350, SERLADRAFT_454436, SERLADRAFT_459706.
D-Glyceraldehyde 3-phosphate <=> Glycerone phosphate (R01015, EC 5.3.1.1). Catalysed by triosephosphate isomerase (TIM): SERLADRAFT_478706.
D-Glyceraldehyde 3-phosphate <=> 3-Phospho-D-glyceroyl phosphate. D-Glyceraldehyde 3-phosphate + Orthophosphate + NAD+ <=> 3-Phospho-D-glyceroyl phosphate + NADH + H+ (R01061, EC 1.2.1.12). Catalysed by glyceraldehyde 3-phosphate dehydrogenase (phosphorylating): SERLADRAFT_477980.
D-Glyceraldehyde 3-phosphate + D-Fructose 6-phosphate <=> D-Erythrose 4-phosphate + D-Xylulose 5-phosphate. D-Fructose 6-phosphate + D-Glyceraldehyde 3-phosphate <=> D-Erythrose 4-phosphate + D-Xylulose 5-phosphate (R01067, EC 2.2.1.1). Catalysed by transketolase: SERLADRAFT_357428.
D-Glyceraldehyde 3-phosphate + Sedoheptulose 7-phosphate <=> D-Xylulose 5-phosphate + D-Ribose 5-phosphate. Sedoheptulose 7-phosphate + D-Glyceraldehyde 3-phosphate <=> D-Ribose 5-phosphate + D-Xylulose 5-phosphate (R01641, EC 2.2.1.1). Catalysed by transketolase: SERLADRAFT_357428.
D-Ribose 5-phosphate <=> 5-Phospho-alpha-D-ribose 1-diphosphate. ATP + D-Ribose 5-phosphate <=> AMP + 5-Phospho-alpha-D-ribose 1-diphosphate (R01049, EC 2.7.6.1). Catalysed by ribose-phosphate pyrophosphokinase: SERLADRAFT_444553, SERLADRAFT_474948.
D-Ribose 5-phosphate <=> D-Ribulose 5-phosphate (R01056, EC 5.3.1.6). Catalysed by ribose 5-phosphate isomerase A: SERLADRAFT_401193.
D-Glyceraldehyde 3-phosphate + Sedoheptulose 7-phosphate <=> D-Erythrose 4-phosphate + D-Fructose 6-phosphate. Sedoheptulose 7-phosphate + D-Glyceraldehyde 3-phosphate <=> D-Erythrose 4-phosphate + D-Fructose 6-phosphate (R08575, EC 2.2.1.2). Catalysed by transaldolase: SERLADRAFT_358419, SERLADRAFT_433177.
D-Fructose 6-phosphate <=> D-Fructose 1,6-bisphosphate. D-Fructose 1,6-bisphosphate + H2O <=> D-Fructose 6-phosphate + Orthophosphate (R00762, EC 3.1.3.11). Catalysed by fructose-1,6-bisphosphatase I: SERLADRAFT_480646.
L-2-Aminoadipate <=> 2-Oxoadipate. L-2-Aminoadipate + 2-Oxoglutarate <=> 2-Oxoadipate + L-Glutamate (R01939, EC 2.6.1.39). Catalysed by aromatic amino acid aminotransferase I / 2-aminoadipate transaminase: amt1, SERLADRAFT_414134, SERLADRAFT_475830.
2-Oxoadipate <=> Glutaryl-CoA. 2-Oxoadipate + CoA + NAD+ <=> Glutaryl-CoA + CO2 + NADH + H+ (R01933, EC 1.2.1.-). Catalysed by dihydrolipoyl dehydrogenase: SERLADRAFT_478491; 2-oxoglutarate dehydrogenase E2 component (dihydrolipoamide succinyltransferase): SERLADRAFT_458150.
Glutaryl-CoA <=> Crotonoyl-CoA. Glutaryl-CoA + Electron-transferring flavoprotein <=> Crotonoyl-CoA + Reduced electron-transferring flavoprotein + CO2 (R02488, EC 1.3.8.6). Catalysed by glutaryl-CoA dehydrogenase: SERLADRAFT_463568.
L-2-Aminoadipate <=> L-2-Aminoadipate adenylate. L-2-Aminoadipate + ATP <=> L-2-Aminoadipate adenylate + Diphosphate (R03098, EC 1.2.1.95). Catalysed by L-2-aminoadipate reductase: SERLADRAFT_359475.
L-2-Aminoadipate adenylate <=> alpha-Aminoadipoyl-S-acyl enzyme. L-2-Aminoadipate adenylate + Holo-Lys2 <=> alpha-Aminoadipoyl-S-acyl enzyme + AMP (R04863, EC 1.2.1.95). Catalysed by L-2-aminoadipate reductase: SERLADRAFT_359475.
alpha-Aminoadipoyl-S-acyl enzyme <=> L-2-Aminoadipate 6-semialdehyde. alpha-Aminoadipoyl-S-acyl enzyme + NADPH + H+ <=> L-2-Aminoadipate 6-semialdehyde + Holo-Lys2 + NADP+ (R04390, EC 1.2.1.95). Catalysed by L-2-aminoadipate reductase: SERLADRAFT_359475.
L-2-Aminoadipate 6-semialdehyde <=> N6-(L-1,3-Dicarboxypropyl)-L-lysine. N6-(L-1,3-Dicarboxypropyl)-L-lysine + NAD+ + H2O <=> L-Glutamate + L-2-Aminoadipate 6-semialdehyde + NADH + H+ (R02313, EC 1.5.1.9). Catalysed by alpha-aminoadipic semialdehyde synthase: SERLADRAFT_350049.
N6-(L-1,3-Dicarboxypropyl)-L-lysine <=> L-Lysine. N6-(L-1,3-Dicarboxypropyl)-L-lysine + NAD+ + H2O <=> L-Lysine + 2-Oxoglutarate + NADH + H+ (R00715, EC 1.5.1.7). Catalysed by saccharopine dehydrogenase (NAD+, L-lysine forming): SERLADRAFT_480237.
N6-(L-1,3-Dicarboxypropyl)-L-lysine <=> L-Lysine. N6-(L-1,3-Dicarboxypropyl)-L-lysine + NADP+ + H2O <=> L-Lysine + 2-Oxoglutarate + NADPH + H+ (R00716, EC 1.5.1.8). Catalysed by alpha-aminoadipic semialdehyde synthase: SERLADRAFT_350049.
L-2-Aminoadipate 6-semialdehyde <=> N6-(L-1,3-Dicarboxypropyl)-L-lysine. N6-(L-1,3-Dicarboxypropyl)-L-lysine + NADP+ + H2O <=> L-Glutamate + L-2-Aminoadipate 6-semialdehyde + NADPH + H+ (R02315, EC 1.5.1.10). Catalysed by spermidine synthase / saccharopine dehydrogenase (NADP+, L-glutamate-forming): SERLADRAFT_362472.
L-2-Aminoadipate <=> L-2-Aminoadipate 6-semialdehyde. L-2-Aminoadipate 6-semialdehyde + NAD+ + H2O <=> L-2-Aminoadipate + NADH + H+ (R03102, EC 1.2.1.31). Catalysed by aldehyde dehydrogenase family 7 member A1: SERLADRAFT_464165.
L-2-Aminoadipate <=> L-2-Aminoadipate 6-semialdehyde. L-2-Aminoadipate 6-semialdehyde + NADP+ + H2O <=> L-2-Aminoadipate + NADPH + H+ (R03103, EC 1.2.1.31). Catalysed by aldehyde dehydrogenase family 7 member A1: SERLADRAFT_464165.
Cephalosporin C <=> (7R)-7-(5-Carboxy-5-oxopentanoyl)aminocephalosporinate. Cephalosporin C + H2O + Oxygen <=> (7R)-7-(5-Carboxy-5-oxopentanoyl)aminocephalosporinate + Ammonia + Hydrogen peroxide (R07400, EC 1.4.3.3). Catalysed by D-amino-acid oxidase: SERLADRAFT_457084, SERLADRAFT_458189.
S-Adenosyl-L-methionine <=> S-Adenosylmethioninamine. S-Adenosyl-L-methionine + H+ <=> S-Adenosylmethioninamine + CO2 (R00178, EC 4.1.1.50). Catalysed by S-adenosylmethionine decarboxylase: SERLADRAFT_466263.
L-Arginine <=> Urea + L-Ornithine. L-Arginine + H2O <=> L-Ornithine + Urea (R00551, EC 3.5.3.1). Catalysed by arginase: SERLADRAFT_398559.
Urea <=> Urea-1-carboxylate. ATP + Urea + HCO3- <=> ADP + Orthophosphate + Urea-1-carboxylate (R00774, EC 6.3.4.6). Catalysed by urea/guanidine carboxylase: SERLADRAFT_450619.
Prephenate <=> 3-(4-Hydroxyphenyl)pyruvate. Prephenate + NADP+ <=> 3-(4-Hydroxyphenyl)pyruvate + CO2 + NADPH + H+ (R01730, EC 1.3.1.13). Catalysed by prephenate dehydrogenase (NADP+): SERLADRAFT_477354.
Isocitrate <=> 2-Oxoglutarate. Isocitrate + NAD+ <=> 2-Oxoglutarate + CO2 + NADH + H+ (R00709, EC 1.1.1.41). Catalysed by isocitrate dehydrogenase (NAD+): SERLADRAFT_461071, SERLADRAFT_461167.
Isocitrate <=> Oxalosuccinate. Isocitrate + NADP+ <=> Oxalosuccinate + NADPH + H+ (R01899, EC 1.1.1.42). Catalysed by isocitrate dehydrogenase: SERLADRAFT_436697.
Oxalosuccinate <=> 2-Oxoglutarate. Oxalosuccinate <=> 2-Oxoglutarate + CO2 (R00268, EC 1.1.1.42). Catalysed by isocitrate dehydrogenase: SERLADRAFT_436697.
(S)-Malate <=> Fumarate. (S)-Malate <=> Fumarate + H2O (R01082, EC 4.2.1.2). Catalysed by fumarate hydratase, class II: SERLADRAFT_469035.
D-Glucose 1-phosphate <=> alpha-D-Glucose 6-phosphate (R00959, EC 5.4.2.2). Catalysed by phosphoglucomutase: SERLADRAFT_473267.
alpha-D-Glucose 6-phosphate <=> beta-D-Glucose 6-phosphate (R02739, EC 5.1.3.15, 5.3.1.9). Catalysed by glucose-6-phosphate 1-epimerase: SERLADRAFT_456343; glucose-6-phosphate isomerase: SERLADRAFT_377243.
beta-D-Glucose 6-phosphate <=> D-Glucono-1,5-lactone 6-phosphate. beta-D-Glucose 6-phosphate + NADP+ <=> D-Glucono-1,5-lactone 6-phosphate + NADPH + H+ (R02736, EC 1.1.1.363, 1.1.1.49). Catalysed by glucose-6-phosphate 1-dehydrogenase: SERLADRAFT_461153.
D-Glucono-1,5-lactone 6-phosphate <=> 6-Phospho-D-gluconate. D-Glucono-1,5-lactone 6-phosphate + H2O <=> 6-Phospho-D-gluconate (R02035, EC 3.1.1.31). Catalysed by 6-phosphogluconolactonase: SERLADRAFT_480250.
6-Phospho-D-gluconate <=> D-Ribulose 5-phosphate. 6-Phospho-D-gluconate + NADP+ <=> D-Ribulose 5-phosphate + CO2 + NADPH + H+ (R01528, EC 1.1.1.44). Catalysed by 6-phosphogluconate dehydrogenase: SERLADRAFT_454717.
6-Phospho-D-gluconate <=> D-Ribulose 5-phosphate. 6-Phospho-D-gluconate + NAD+ <=> D-Ribulose 5-phosphate + CO2 + NADH + H+ (R10221, EC 1.1.1.343). Catalysed by 6-phosphogluconate dehydrogenase: SERLADRAFT_454717.
beta-D-Glucose 6-phosphate <=> D-Glucono-1,5-lactone 6-phosphate. beta-D-Glucose 6-phosphate + NAD+ <=> D-Glucono-1,5-lactone 6-phosphate + NADH + H+ (R10907, EC 1.1.1.363). Catalysed by glucose-6-phosphate 1-dehydrogenase: SERLADRAFT_461153.
alpha-D-Glucose 6-phosphate <=> beta-D-Fructose 6-phosphate (R02740, EC 5.3.1.9). Catalysed by glucose-6-phosphate isomerase: SERLADRAFT_377243.
alpha-D-Glucose 6-phosphate <=> D-Fructose 6-phosphate (R13199, EC 5.3.1.9). Catalysed by glucose-6-phosphate isomerase: SERLADRAFT_377243.
D-Glucose 1-phosphate <=> D-Glucose 6-phosphate (R08639, EC 5.4.2.2). Catalysed by phosphoglucomutase: SERLADRAFT_473267.
D-Glucose 6-phosphate <=> D-Glucose. ATP + D-Glucose <=> ADP + D-Glucose 6-phosphate (R00299, EC 2.7.1.1). Catalysed by hexokinase: SERLADRAFT_434990, SERLADRAFT_464226.
D-Glucono-1,5-lactone <=> D-Gluconic acid. D-Glucono-1,5-lactone + H2O <=> D-Gluconic acid (R01519, EC 3.1.1.17). Catalysed by gluconolactonase: SERLADRAFT_478326.
D-Gluconic acid <=> 6-Phospho-D-gluconate. ATP + D-Gluconic acid <=> ADP + 6-Phospho-D-gluconate (R01737, EC 2.7.1.12). Catalysed by gluconokinase: SERLADRAFT_466293.
D-Glucose 6-phosphate <=> D-Fructose 6-phosphate (R00771, EC 5.3.1.9). Catalysed by glucose-6-phosphate isomerase: SERLADRAFT_377243.
D-Glucose 6-phosphate <=> 1D-myo-Inositol 3-phosphate (R07324, EC 5.5.1.4). Catalysed by myo-inositol-1-phosphate synthase: SERLADRAFT_447429.
1D-myo-Inositol 3-phosphate <=> myo-Inositol. 1D-myo-Inositol 3-phosphate + H2O <=> myo-Inositol + Orthophosphate (R01187, EC 3.1.3.25). Catalysed by myo-inositol-1(or 4)-monophosphatase: SERLADRAFT_456008.
Starch <=> D-Glucose 1-phosphate. Starch + Orthophosphate <=> Amylose + D-Glucose 1-phosphate (R02111, EC 2.4.1.1). Catalysed by glycogen phosphorylase: SERLADRAFT_446144; glycogen debranching enzyme: SERLADRAFT_362517.
Starch <=> Maltose + Dextrin. Starch <=> Dextrin + Maltose (R02112, EC 3.2.1.1). Catalysed by alpha-amylase: SERLADRAFT_418400, SERLADRAFT_449572.
Maltodextrin <=> Maltose. Maltodextrin + H2O <=> Maltose (R11262, EC 3.2.1.1). Catalysed by alpha-amylase: SERLADRAFT_418400, SERLADRAFT_449572.
alpha,alpha-Trehalose <=> D-Glucose. alpha,alpha-Trehalose + H2O <=> 2 D-Glucose (R00010, EC 3.2.1.28). Catalysed by alpha,alpha-trehalase: SERLADRAFT_415513, SERLADRAFT_469468.
O-Succinyl-L-homoserine <=> Succinate + L-Cystathionine. O-Succinyl-L-homoserine + L-Cysteine <=> L-Cystathionine + Succinate (R03260, EC 2.5.1.48). Catalysed by cystathionine gamma-synthase: SERLADRAFT_365904, SERLADRAFT_452185, SERLADRAFT_475678.
Succinate <=> Succinyl-CoA. GTP + Succinate + CoA <=> GDP + Orthophosphate + Succinyl-CoA (R00432, EC 6.2.1.4). Catalysed by succinyl-CoA synthetase alpha subunit: SERLADRAFT_455388; succinyl-CoA synthetase beta subunit: SERLADRAFT_454874.
Succinate <=> Succinyl-CoA. ITP + Succinate + CoA <=> IDP + Orthophosphate + Succinyl-CoA (R00727, EC 6.2.1.4). Catalysed by succinyl-CoA synthetase alpha subunit: SERLADRAFT_455388; succinyl-CoA synthetase beta subunit: SERLADRAFT_454874.
Succinate <=> Fumarate. Quinone + Succinate <=> Hydroquinone + Fumarate (R02164, EC 1.3.5.1). Catalysed by succinate dehydrogenase (ubiquinone) flavoprotein subunit: SDH1 (SERLADRAFT_475471); succinate dehydrogenase (ubiquinone) iron-sulfur subunit: SDH2 (SERLADRAFT_478574); succinate dehydrogenase (ubiquinone) cytochrome b560 subunit: SDH3 (SERLADRAFT_370178); succinate dehydrogenase (ubiquinone) membrane anchor subunit: SDH4 (SERLADRAFT_471409).
L-Threonine <=> Glycine. L-Threonine <=> Glycine + Acetaldehyde (R00751, EC 4.1.2.48). Catalysed by threonine aldolase: SERLADRAFT_457285, SERLADRAFT_467018.
L-Threonine <=> 2-Oxobutanoate. L-Threonine <=> 2-Oxobutanoate + Ammonia (R00996, EC 4.3.1.19). Catalysed by threonine dehydratase: SERLADRAFT_448285; L-serine/L-threonine ammonia-lyase: SERLADRAFT_433748, SERLADRAFT_458063.
Fe-coproporphyrin III <=> Coproporphyrin III. Fe-coproporphyrin III + 2 H+ <=> Coproporphyrin III + Fe2+ (R11329, EC 4.99.1.9). Catalysed by protoporphyrin/coproporphyrin ferrochelatase: SERLADRAFT_368821.
Aminofructose 6-phosphate <=> Iminoerythrose 4-phosphate. Aminofructose 6-phosphate + D-Ribose 5-phosphate <=> Iminoerythrose 4-phosphate + Sedoheptulose 7-phosphate (R06590, EC 2.2.1.1). Catalysed by transketolase: SERLADRAFT_357428.
Cadaverine <=> 5-Aminopentanal. Cadaverine + H2O + Oxygen <=> 5-Aminopentanal + Ammonia + Hydrogen peroxide (R06740, EC 1.4.3.21). Catalysed by primary-amine oxidase: SERLADRAFT_367597, SERLADRAFT_418714.
AMP <=> ADP. ADP + H2O <=> AMP + Orthophosphate (R00122, EC 3.6.1.5). Catalysed by Golgi apyrase: SERLADRAFT_417574.
AMP <=> ADP. ATP + AMP <=> 2 ADP (R00127, EC 2.7.4.3). Catalysed by adenylate kinase: SERLADRAFT_474732; adenylate kinase: SERLADRAFT_363668.
AMP <=> IMP. AMP + H2O <=> IMP + Ammonia (R00181, EC 3.5.4.6). Catalysed by AMP deaminase: SERLADRAFT_439455.
IMP <=> 1-(5'-Phosphoribosyl)-5-formamido-4-imidazolecarboxamide. IMP + H2O <=> 1-(5'-Phosphoribosyl)-5-formamido-4-imidazolecarboxamide (R01127, EC 3.5.4.10). Catalysed by phosphoribosylaminoimidazolecarboxamide formyltransferase / IMP cyclohydrolase: SERLADRAFT_417807.
IMP <=> Xanthosine 5'-phosphate. IMP + NAD+ + H2O <=> Xanthosine 5'-phosphate + NADH + H+ (R01130, EC 1.1.1.205). Catalysed by IMP dehydrogenase: SERLADRAFT_346774.
Xanthosine 5'-phosphate <=> Xanthosine. Xanthosine 5'-phosphate + H2O <=> Xanthosine + Orthophosphate (R02719, EC 3.1.3.5). Catalysed by 5'-nucleotidase: SERLADRAFT_451721.
Xanthosine <=> Xanthine. Xanthosine + Orthophosphate <=> Xanthine + alpha-D-Ribose 1-phosphate (R02297, EC 2.4.2.1). Catalysed by purine-nucleoside phosphorylase: SERLADRAFT_464449.
L-Asparagine <=> L-Aspartate. L-Asparagine + H2O <=> L-Aspartate + Ammonia (R00485, EC 3.5.1.1). Catalysed by L-asparaginase / beta-aspartyl-peptidase: SERLADRAFT_386718.
Sulfate <=> Adenylyl sulfate. ATP + Sulfate <=> Diphosphate + Adenylyl sulfate (R00529, EC 2.7.7.4). Catalysed by sulfate adenylyltransferase: SERLADRAFT_465027.
L-Asparagine <=> L-Aspartate. ATP + L-Aspartate + L-Glutamine + H2O <=> AMP + Diphosphate + L-Asparagine + L-Glutamate (R00578, EC 6.3.5.4). Catalysed by asparagine synthase (glutamine-hydrolysing): SERLADRAFT_414788, SERLADRAFT_475416.
Ethanol <=> Acetaldehyde. Ethanol + NAD+ <=> Acetaldehyde + NADH + H+ (R00754, EC 1.1.1.1). Catalysed by S-(hydroxymethyl)glutathione dehydrogenase / alcohol dehydrogenase: SERLADRAFT_354673; alcohol dehydrogenase, propanol-preferring: SERLADRAFT_457760, SERLADRAFT_475179.
5-Phosphoribosylamine <=> 5-Phospho-alpha-D-ribose 1-diphosphate. 5-Phosphoribosylamine + Diphosphate + L-Glutamate <=> L-Glutamine + 5-Phospho-alpha-D-ribose 1-diphosphate + H2O (R01072, EC 2.4.2.14). Catalysed by amidophosphoribosyltransferase: SERLADRAFT_372865.
L-Leucine <=> 4-Methyl-2-oxopentanoate. L-Leucine + 2-Oxoglutarate <=> 4-Methyl-2-oxopentanoate + L-Glutamate (R01090, EC 2.6.1.42). Catalysed by branched-chain amino acid aminotransferase: SERLADRAFT_402126, SERLADRAFT_458100.
Butanoyl-CoA <=> Crotonoyl-CoA. Butanoyl-CoA + FAD <=> FADH2 + Crotonoyl-CoA (R01175, EC 1.3.3.6, 1.3.8.7). Catalysed by acyl-CoA oxidase: SERLADRAFT_477680; acyl-CoA dehydrogenase: SERLADRAFT_460647; short-chain 2-methylacyl-CoA dehydrogenase: SERLADRAFT_460044.
alpha-D-Glucose <=> beta-D-Glucose (R01602, EC 5.1.3.3). Catalysed by aldose 1-epimerase: SERLADRAFT_449005, SERLADRAFT_461988.
beta-D-Glucose <=> beta-D-Glucose 6-phosphate. ATP + beta-D-Glucose <=> ADP + beta-D-Glucose 6-phosphate (R01600, EC 2.7.1.1). Catalysed by hexokinase: SERLADRAFT_434990, SERLADRAFT_464226.
alpha-D-Glucose <=> alpha-D-Glucose 6-phosphate. ATP + alpha-D-Glucose <=> ADP + alpha-D-Glucose 6-phosphate (R01786, EC 2.7.1.1). Catalysed by hexokinase: SERLADRAFT_434990, SERLADRAFT_464226.
Homoisocitrate <=> 2-Oxoadipate. Homoisocitrate + NAD+ <=> 2-Oxoadipate + CO2 + NADH + H+ (R01934, EC 1.1.1.87). Catalysed by homoisocitrate dehydrogenase: SERLADRAFT_460541.
2-Hexaprenyl-3-methyl-5-hydroxy-6-methoxy-1,4-benzoquinone <=> Ubiquinone-6. 2-Hexaprenyl-3-methyl-5-hydroxy-6-methoxy-1,4-benzoquinone + S-Adenosyl-L-methionine <=> Ubiquinone-6 + S-Adenosyl-L-homocysteine (R02175, EC 2.1.1.64). Catalysed by polyprenyldihydroxybenzoate methyltransferase / 3-demethylubiquinol 3-O-methyltransferase: SERLADRAFT_451244.
Prunasin <=> Mandelonitrile. Prunasin + H2O <=> Mandelonitrile + D-Glucose (R02558, EC 3.2.1.21). Catalysed by beta-glucosidase: SERLADRAFT_454087; beta-glucosidase: SERLADRAFT_359881, SERLADRAFT_362919, SERLADRAFT_431585, SERLADRAFT_446869, SERLADRAFT_451868, SERLADRAFT_452594.
Prunasin <=> Amygdalin. Prunasin + D-Glucose <=> Amygdalin + H2O (R02985, EC 3.2.1.21). Catalysed by beta-glucosidase: SERLADRAFT_454087; beta-glucosidase: SERLADRAFT_359881, SERLADRAFT_362919, SERLADRAFT_431585, SERLADRAFT_446869, SERLADRAFT_451868, SERLADRAFT_452594.
(S)-3-Hydroxybutanoyl-CoA <=> Crotonoyl-CoA. (S)-3-Hydroxybutanoyl-CoA <=> Crotonoyl-CoA + H2O (R03026, EC 4.2.1.17). Catalysed by enoyl-CoA hydratase: SERLADRAFT_464970.
(S)-2-Methylbutanoyl-CoA <=> 2-Methylbut-2-enoyl-CoA. (S)-2-Methylbutanoyl-CoA + Acceptor <=> 2-Methylbut-2-enoyl-CoA + Reduced acceptor (R03172, EC 1.3.8.5, 1.3.8.7). Catalysed by acyl-CoA dehydrogenase: SERLADRAFT_460647; short-chain 2-methylacyl-CoA dehydrogenase: SERLADRAFT_460044.
Links (S)-2-Methylbutanoyl-CoA and CoA. (S)-2-Methylbutanoyl-CoA + Enzyme N6-(dihydrolipoyl)lysine <=> CoA + [Dihydrolipoyllysine-residue (2-methylpropanoyl)transferase] S-(2-methylbutanoyl)dihydrolipoyllysine (R03174, EC 2.3.1.168). Catalysed by 2-oxoisovalerate dehydrogenase E2 component (dihydrolipoyl transacylase): SERLADRAFT_453609.
5-Phosphoribosylamine <=> 5'-Phosphoribosylglycinamide. ATP + 5-Phosphoribosylamine + Glycine <=> ADP + Orthophosphate + 5'-Phosphoribosylglycinamide (R04144, EC 6.3.4.13). Catalysed by phosphoribosylamine--glycine ligase / phosphoribosylformylglycinamidine cyclo-ligase: SERLADRAFT_359758.
5'-Phosphoribosylglycinamide <=> 5'-Phosphoribosyl-N-formylglycinamide. 10-Formyltetrahydrofolate + 5'-Phosphoribosylglycinamide <=> Tetrahydrofolate + 5'-Phosphoribosyl-N-formylglycinamide (R04325, EC 2.1.2.2). Catalysed by phosphoribosylglycinamide formyltransferase: SERLADRAFT_417633.
5'-Phosphoribosyl-N-formylglycinamide <=> 2-(Formamido)-N1-(5'-phosphoribosyl)acetamidine. ATP + 5'-Phosphoribosyl-N-formylglycinamide + L-Glutamine + H2O <=> ADP + Orthophosphate + 2-(Formamido)-N1-(5'-phosphoribosyl)acetamidine + L-Glutamate (R04463, EC 6.3.5.3). Catalysed by phosphoribosylformylglycinamidine synthase: SERLADRAFT_361352.
2-(Formamido)-N1-(5'-phosphoribosyl)acetamidine <=> Aminoimidazole ribotide. ATP + 2-(Formamido)-N1-(5'-phosphoribosyl)acetamidine <=> ADP + Orthophosphate + Aminoimidazole ribotide (R04208, EC 6.3.3.1). Catalysed by phosphoribosylamine--glycine ligase / phosphoribosylformylglycinamidine cyclo-ligase: SERLADRAFT_359758.
1-(5-Phospho-D-ribosyl)-5-amino-4-imidazolecarboxylate <=> Aminoimidazole ribotide. 1-(5-Phospho-D-ribosyl)-5-amino-4-imidazolecarboxylate <=> Aminoimidazole ribotide + CO2 (R04209, EC 4.1.1.21). Catalysed by phosphoribosylaminoimidazole carboxylase: SERLADRAFT_454448.
1-(5-Phospho-D-ribosyl)-5-amino-4-imidazolecarboxylate <=> 1-(5'-Phosphoribosyl)-5-amino-4-(N-succinocarboxamide)-imidazole. ATP + 1-(5-Phospho-D-ribosyl)-5-amino-4-imidazolecarboxylate + L-Aspartate <=> ADP + Orthophosphate + 1-(5'-Phosphoribosyl)-5-amino-4-(N-succinocarboxamide)-imidazole (R04591, EC 6.3.2.6). Catalysed by phosphoribosylaminoimidazole-succinocarboxamide synthase: SERLADRAFT_353724.
1-(5'-Phosphoribosyl)-5-amino-4-(N-succinocarboxamide)-imidazole <=> 1-(5'-Phosphoribosyl)-5-amino-4-imidazolecarboxamide. 1-(5'-Phosphoribosyl)-5-amino-4-(N-succinocarboxamide)-imidazole <=> Fumarate + 1-(5'-Phosphoribosyl)-5-amino-4-imidazolecarboxamide (R04559, EC 4.3.2.2). Catalysed by adenylosuccinate lyase: SERLADRAFT_459311.
1-(5'-Phosphoribosyl)-5-amino-4-imidazolecarboxamide <=> 1-(5'-Phosphoribosyl)-5-formamido-4-imidazolecarboxamide. 10-Formyltetrahydrofolate + 1-(5'-Phosphoribosyl)-5-amino-4-imidazolecarboxamide <=> Tetrahydrofolate + 1-(5'-Phosphoribosyl)-5-formamido-4-imidazolecarboxamide (R04560, EC 2.1.2.3). Catalysed by phosphoribosylaminoimidazolecarboxamide formyltransferase / IMP cyclohydrolase: SERLADRAFT_417807.
(2S,3S)-3-Hydroxy-2-methylbutanoyl-CoA <=> 2-Methylbut-2-enoyl-CoA. (2S,3S)-3-Hydroxy-2-methylbutanoyl-CoA <=> 2-Methylbut-2-enoyl-CoA + H2O (R04204, EC 4.2.1.17). Catalysed by enoyl-CoA hydratase: SERLADRAFT_464970.
Homoisocitrate <=> (Z)-But-1-ene-1,2,4-tricarboxylate. Homoisocitrate <=> (Z)-But-1-ene-1,2,4-tricarboxylate + H2O (R04371, EC 4.2.1.36). Catalysed by homoaconitate hydratase: SERLADRAFT_468242.
Lathosterol <=> 7-Dehydrocholesterol. Lathosterol + 2 Ferrocytochrome b5 + Oxygen + 2 H+ <=> 7-Dehydrocholesterol + 2 Ferricytochrome b5 + 2 H2O (R07215, EC 1.14.19.20). Catalysed by Delta7-sterol 5-desaturase: SERLADRAFT_348962.
Very-long-chain (3R)-3-hydroxyacyl-CoA <=> Very-long-chain 3-oxoacyl-CoA. Very-long-chain (3R)-3-hydroxyacyl-CoA + NADP+ <=> Very-long-chain 3-oxoacyl-CoA + NADPH + H+ (R10826, EC 1.1.1.330). Catalysed by 17beta-estradiol 17-dehydrogenase / very-long-chain 3-oxoacyl-CoA reductase: SERLADRAFT_463616.
Very-long-chain (3R)-3-hydroxyacyl-CoA <=> Very-long-chain trans-2,3-dehydroacyl-CoA. Very-long-chain (3R)-3-hydroxyacyl-CoA <=> Very-long-chain trans-2,3-dehydroacyl-CoA + H2O (R10827, EC 4.2.1.134). Catalysed by very-long-chain (3R)-3-hydroxyacyl-CoA dehydratase: SERLADRAFT_466079.
Very-long-chain trans-2,3-dehydroacyl-CoA <=> Very-long-chain acyl-CoA. Very-long-chain acyl-CoA + NADP+ <=> Very-long-chain trans-2,3-dehydroacyl-CoA + NADPH + H+ (R10828, EC 1.3.1.93). Catalysed by very-long-chain enoyl-CoA reductase: SERLADRAFT_449601.
UDP-glucose <=> D-Glucose 1-phosphate. UTP + D-Glucose 1-phosphate <=> Diphosphate + UDP-glucose (R00289, EC 2.7.7.9). Catalysed by UTP--glucose-1-phosphate uridylyltransferase: SERLADRAFT_355774, SERLADRAFT_361197.
UDP-glucose <=> Amylose. UDP-glucose + Amylose <=> UDP + Amylose (R00292, EC 2.4.1.11). Catalysed by glycogen synthase: SERLADRAFT_450768; glycogenin: SERLADRAFT_359161.
D-Fructose <=> D-Fructose 6-phosphate. ATP + D-Fructose <=> ADP + D-Fructose 6-phosphate (R00760, EC 2.7.1.1). Catalysed by hexokinase: SERLADRAFT_434990, SERLADRAFT_464226.
Sucrose <=> D-Fructose. Sucrose + H2O <=> D-Fructose + D-Glucose (R00801, EC 3.2.1.20). Catalysed by alpha-glucosidase: SERLADRAFT_352381, SERLADRAFT_451973, SERLADRAFT_453109.
UDP-glucose <=> alpha,alpha'-Trehalose 6-phosphate. UDP-glucose + alpha-D-Glucose 6-phosphate <=> UDP + alpha,alpha'-Trehalose 6-phosphate (R02737, EC 2.4.1.15). Catalysed by trehalose 6-phosphate synthase: SERLADRAFT_467988; trehalose 6-phosphate synthase/phosphatase: SERLADRAFT_359691.
alpha,alpha'-Trehalose 6-phosphate <=> alpha,alpha-Trehalose. alpha,alpha'-Trehalose 6-phosphate + H2O <=> alpha,alpha-Trehalose + Orthophosphate (R02778, EC 3.1.3.12). Catalysed by trehalose 6-phosphate synthase/phosphatase: SERLADRAFT_359691.
(S)-3-Methyl-2-oxopentanoic acid + Enzyme N6-(lipoyl)lysine <=> [Dihydrolipoyllysine-residue (2-methylpropanoyl)transferase] S-(2-methylbutanoyl)dihydrolipoyllysine + CO2 (R04225, EC 1.2.4.4). Catalysed by 2-oxoisovalerate dehydrogenase E1 component subunit alpha: SERLADRAFT_470621; 2-oxoisovalerate dehydrogenase E1 component subunit beta: SERLADRAFT_398466.
Episterol + 2 Ferrocytochrome b5 + Oxygen + 2 H+ <=> 5,7,24(28)-Ergostatrienol + 2 Ferricytochrome b5 + 2 H2O (R07505). Catalysed by Delta7-sterol 5-desaturase: SERLADRAFT_348962.
Enzyme N6-(dihydrolipoyl)lysine + NAD+ <=> Enzyme N6-(lipoyl)lysine + NADH + H+ (R07618, EC 1.8.1.4). Catalysed by dihydrolipoyl dehydrogenase: SERLADRAFT_478491.

Other genes on the map:
SERLADRAFT_469702: hypothetical protein [K01568; EC 4.1.1.1]
mox8 (SERLADRAFT_480822): L-ornithine N5-monooxygenase [K10531; EC 1.14.13.195, 1.14.13.196]
amt2 (SERLADRAFT_463739): putative aminotransferase [K20247; EC 4.4.1.36]
SERLADRAFT_467071: hypothetical protein [K20247; EC 4.4.1.36]

Modules complete in this genome:
Valine/isoleucine biosynthesis, pyruvate => valine / 2-oxobutanoate => isoleucine (M00019)
Shikimate pathway, phosphoenolpyruvate + erythrose-4P => chorismate (M00022)
Tryptophan biosynthesis, chorismate => tryptophan (M00023)
C10-C20 isoprenoid biosynthesis, non-plant eukaryotes (M00367)
Glyoxylate cycle (M00012)
Ergocalciferol biosynthesis, FPP => ergosterol/ergocalciferol (M00102)
Leucine biosynthesis, 2-oxoisovalerate => 2-oxoisocaproate (M00432)
Heme biosynthesis, animals and fungi, glycine => heme (M00868)
Ergothioneine biosynthesis, fungi, histidine => ergothioneine (M01061)

Related pathways:
Glycolysis / Gluconeogenesis; Citrate cycle (TCA cycle); Pentose phosphate pathway; Ascorbate and aldarate metabolism; Cutin, suberine and wax biosynthesis; Steroid biosynthesis; Ubiquinone and other terpenoid-quinone biosynthesis; Arginine biosynthesis; Purine metabolism; Alanine, aspartate and glutamate metabolism; Glycine, serine and threonine metabolism; Monobactam biosynthesis; Cysteine and methionine metabolism; Valine, leucine and isoleucine degradation; Valine, leucine and isoleucine biosynthesis; Lysine biosynthesis; Carbapenem biosynthesis; Histidine metabolism; Tryptophan metabolism; Phenylalanine, tyrosine and tryptophan biosynthesis; Staurosporine biosynthesis; Phosphonate and phosphinate metabolism; Cyanoamino acid metabolism; Starch and sucrose metabolism; Glycerophospholipid metabolism; alpha-Linolenic acid metabolism; Glyoxylate and dicarboxylate metabolism; Butanoate metabolism; Riboflavin metabolism; Pantothenate and CoA biosynthesis; Porphyrin metabolism; Terpenoid backbone biosynthesis; Sesquiterpenoid and triterpenoid biosynthesis; Biosynthesis of various plant secondary metabolites
